Reactions with no subsystem in Saccharomyces cerevisiae S288C
Subsystem of AL1 (cdanielmachado/yeast_36_strains), a genome-scale metabolic model of Saccharomyces cerevisiae S288C. It holds 5 reactions and 8 genes.

1. ADP ribose 2 3 cyclic phosphodiesterase
   2',3'-Cyclic AMP + H2O + H+ => Adenosine 2 phosphate  (cytosol)
   Genes: CPD1

2. Trans aconitate 3 methyltransferase
   Trans-Aconitate + S-Adenosyl-L-methionine => E 3 carboxyl 2 pentenedioate 5 methyl ester + S-Adenosyl-L-homocysteine  (cytosol)
   Genes: TMT1

3. Hydrogen peroxide reductase  thioredoxin   mitochondrial, EC 1.11.1.15, 1.11.1.16
   Hydrogen peroxide + Reduced thioredoxin <=> 2 H2O + Oxidized thioredoxin  (mitochondria)
   Genes: PRX1 and TRX3

4. Thioredoxin  nuclear  irreversible, EC 1.11.1.15, 1.11.1.16
   Hydrogen peroxide + Reduced thioredoxin => 2 H2O + Oxidized thioredoxin  (nucleus)
   Genes: (DOT5 and TRX1) or (DOT5 and TRX2)

5. Hydrogen peroxide reductase  thioredoxin   peroxisomal, EC 1.11.1.15, 1.11.1.16
   Hydrogen peroxide + Reduced thioredoxin <=> 2 H2O + Oxidized thioredoxin  (peroxisome/glyoxysome)
   Genes: (AHP1 and TRX1) or (AHP1 and TRX2)

Genes: CPD1, TMT1, PRX1, TRX3, DOT5, TRX1, TRX2, AHP1